A KEGG organism pathway
Organism: Campylobacter coli FB1 (Prokaryotes > Bacteria > Campylobacterota > Campylobacter) (part 3 of 5)
Projected from a reference pathway through KEGG orthologs, so not all of it need apply to this organism.

## Reaction sequence 40 (genes listed for only part of it)
11) cis-Aconitate <=> Citrate. Reaction R01325 (acnB), as in step 2 of reaction sequence 11.
12) Citrate <=> (3S)-Citryl-CoA. Reaction R01322. No gene is listed for this step.
13) (3S)-Citryl-CoA <=> Oxaloacetate + Acetyl-CoA. Reaction R00354. No gene is listed for this step.

## Reaction sequence 41 (genes listed for only part of it)
1) 5-Phospho-alpha-D-ribose 1-diphosphate + L-Glutamine <=> 5-Phosphoribosylamine. 5-Phosphoribosylamine + Diphosphate + L-Glutamate <=> L-Glutamine + 5-Phospho-alpha-D-ribose 1-diphosphate + H2O (R01072, EC 2.4.2.14). Catalysed by amidophosphoribosyltransferase: purF (VC76_01105).
2) 5-Phosphoribosylamine <=> 5'-Phosphoribosylglycinamide. ATP + 5-Phosphoribosylamine + Glycine <=> ADP + Orthophosphate + 5'-Phosphoribosylglycinamide (R04144, EC 6.3.4.13). Catalysed by phosphoribosylamine---glycine ligase: purD (VC76_06230).
3) 5'-Phosphoribosylglycinamide <=> 5'-Phosphoribosyl-N-formylglycinamide. 10-Formyltetrahydrofolate + 5'-Phosphoribosylglycinamide <=> Tetrahydrofolate + 5'-Phosphoribosyl-N-formylglycinamide (R04325, EC 2.1.2.2). Catalysed by phosphoribosylglycinamide formyltransferase 1: purN (VC76_07775).
4) 5'-Phosphoribosyl-N-formylglycinamide <=> 2-(Formamido)-N1-(5'-phosphoribosyl)acetamidine. ATP + 5'-Phosphoribosyl-N-formylglycinamide + L-Glutamine + H2O <=> ADP + Orthophosphate + 2-(Formamido)-N1-(5'-phosphoribosyl)acetamidine + L-Glutamate (R04463, EC 6.3.5.3). Catalysed by phosphoribosylformylglycinamidine synthase subunit PurS: VC76_02695; phosphoribosylformylglycinamidine synthase subunit PurQ / glutaminase: purQ (VC76_02700); phosphoribosylformylglycinamidine synthase subunit PurL: purL (VC76_04250).
5) 2-(Formamido)-N1-(5'-phosphoribosyl)acetamidine <=> Aminoimidazole ribotide. ATP + 2-(Formamido)-N1-(5'-phosphoribosyl)acetamidine <=> ADP + Orthophosphate + Aminoimidazole ribotide (R04208, EC 6.3.3.1). Catalysed by phosphoribosylformylglycinamidine cyclo-ligase: purM (VC76_07540).
6) Aminoimidazole ribotide <=> 5-Carboxyamino-1-(5-phospho-D-ribosyl)imidazole. Reaction R07404. No gene is listed for this step.
7) 5-Carboxyamino-1-(5-phospho-D-ribosyl)imidazole <=> 1-(5-Phospho-D-ribosyl)-5-amino-4-imidazolecarboxylate (R07405, EC 5.4.99.18). Catalysed by 5-(carboxyamino)imidazole ribonucleotide mutase: purE (VC76_03445).
8) 1-(5-Phospho-D-ribosyl)-5-amino-4-imidazolecarboxylate <=> 1-(5'-Phosphoribosyl)-5-amino-4-(N-succinocarboxamide)-imidazole. ATP + 1-(5-Phospho-D-ribosyl)-5-amino-4-imidazolecarboxylate + L-Aspartate <=> ADP + Orthophosphate + 1-(5'-Phosphoribosyl)-5-amino-4-(N-succinocarboxamide)-imidazole (R04591, EC 6.3.2.6). Catalysed by phosphoribosylaminoimidazole-succinocarboxamide synthase: purC (VC76_02690).
9) 1-(5'-Phosphoribosyl)-5-amino-4-(N-succinocarboxamide)-imidazole <=> 1-(5'-Phosphoribosyl)-5-amino-4-imidazolecarboxamide. 1-(5'-Phosphoribosyl)-5-amino-4-(N-succinocarboxamide)-imidazole <=> Fumarate + 1-(5'-Phosphoribosyl)-5-amino-4-imidazolecarboxamide (R04559, EC 4.3.2.2). Catalysed by adenylosuccinate lyase: purB.
10) 1-(5'-Phosphoribosyl)-5-amino-4-imidazolecarboxamide <=> 1-(5'-Phosphoribosyl)-5-formamido-4-imidazolecarboxamide. 10-Formyltetrahydrofolate + 1-(5'-Phosphoribosyl)-5-amino-4-imidazolecarboxamide <=> Tetrahydrofolate + 1-(5'-Phosphoribosyl)-5-formamido-4-imidazolecarboxamide (R04560, EC 2.1.2.3). Catalysed by phosphoribosylaminoimidazolecarboxamide formyltransferase / IMP cyclohydrolase: purH (VC76_04260).
11) 1-(5'-Phosphoribosyl)-5-formamido-4-imidazolecarboxamide <=> IMP. IMP + H2O <=> 1-(5'-Phosphoribosyl)-5-formamido-4-imidazolecarboxamide (R01127, EC 3.5.4.10). Catalysed by phosphoribosylaminoimidazolecarboxamide formyltransferase / IMP cyclohydrolase: purH.

## Reaction sequence 42 (genes listed for only part of it)
1) GTP <=> Formamidopyrimidine nucleoside triphosphate. Reaction R00428 (folE, VC76_03460), as in step 1 of reaction sequence 9.
2) Formamidopyrimidine nucleoside triphosphate <=> 2,5-Diaminopyrimidine nucleoside triphosphate. Reaction R05046 (folE, VC76_03460), as in step 2 of reaction sequence 9.
3) 2,5-Diaminopyrimidine nucleoside triphosphate <=> 2,5-Diamino-6-(5'-triphosphoryl-3',4'-trihydroxy-2'-oxopentyl)-amino-4-oxopyrimidine. Reaction R05048 (folE, VC76_03460), as in step 3 of reaction sequence 9.
4) 2,5-Diamino-6-(5'-triphosphoryl-3',4'-trihydroxy-2'-oxopentyl)-amino-4-oxopyrimidine <=> 7,8-Dihydroneopterin 3'-triphosphate. Reaction R04639 (folE, VC76_03460), as in step 4 of reaction sequence 9.
5) 7,8-Dihydroneopterin 3'-triphosphate <=> Dihydroneopterin phosphate. Reaction R04638. No gene is listed for this step.
6) Dihydroneopterin phosphate <=> 7,8-Dihydroneopterin. Reaction R04621. No gene is listed for this step.
7) 7,8-Dihydroneopterin <=> 6-(Hydroxymethyl)-7,8-dihydropterin. 7,8-Dihydroneopterin <=> Glycolaldehyde + 6-(Hydroxymethyl)-7,8-dihydropterin (R03504, EC 4.1.2.25). Catalysed by 7,8-dihydroneopterin aldolase/epimerase/oxygenase: VC76_01880.
8) 6-(Hydroxymethyl)-7,8-dihydropterin <=> 6-Hydroxymethyl-7,8-dihydropterin diphosphate. ATP + 6-(Hydroxymethyl)-7,8-dihydropterin <=> AMP + 6-Hydroxymethyl-7,8-dihydropterin diphosphate (R03503, EC 2.7.6.3). Catalysed by 2-amino-4-hydroxy-6-hydroxymethyldihydropteridine diphosphokinase: folK (VC76_00325).
9) From the product of step 7: 6-(Hydroxymethyl)-7,8-dihydropterin <=> Dihydropteroate. 6-(Hydroxymethyl)-7,8-dihydropterin + 4-Aminobenzoate <=> Dihydropteroate + H2O (R03066, EC 2.5.1.15). Catalysed by dihydropteroate synthase: folP (VC76_06355).
10) From the product of step 8: 6-Hydroxymethyl-7,8-dihydropterin diphosphate <=> Dihydropteroate. 6-Hydroxymethyl-7,8-dihydropterin diphosphate + 4-Aminobenzoate <=> Diphosphate + Dihydropteroate (R03067, EC 2.5.1.15). Catalysed by dihydropteroate synthase: folP.
11) Dihydropteroate <=> Dihydrofolate. ATP + Dihydropteroate + L-Glutamate <=> ADP + Orthophosphate + Dihydrofolate (R02237, EC 6.3.2.12, 6.3.2.17). Catalysed by dihydrofolate synthase / folylpolyglutamate synthase: folC (VC76_05335).
12) Dihydrofolate <=> Tetrahydrofolate. Reaction R00936 or R00939. No gene is listed for this step.

## Reaction sequence 43 (genes listed for only part of it)
1) UDP-N-acetyl-alpha-D-glucosamine <=> UDP-3-O-(3-hydroxytetradecanoyl)-N-acetylglucosamine. (3R)-3-Hydroxytetradecanoyl-[acyl-carrier protein] + UDP-N-acetyl-alpha-D-glucosamine <=> Acyl-carrier protein + UDP-3-O-(3-hydroxytetradecanoyl)-N-acetylglucosamine (R04567, EC 2.3.1.129). Catalysed by UDP-N-acetylglucosamine acyltransferase: lpxA (VC76_01390).
2) UDP-3-O-(3-hydroxytetradecanoyl)-N-acetylglucosamine <=> UDP-3-O-(3-hydroxytetradecanoyl)-D-glucosamine. UDP-3-O-(3-hydroxytetradecanoyl)-N-acetylglucosamine + H2O <=> UDP-3-O-(3-hydroxytetradecanoyl)-D-glucosamine + Acetate (R04587, EC 3.5.1.108). Catalysed by UDP-3-O-[3-hydroxymyristoyl] N-acetylglucosamine deacetylase: lpxC (VC76_08075).
3) UDP-3-O-(3-hydroxytetradecanoyl)-D-glucosamine <=> UDP-2,3-bis(3-hydroxytetradecanoyl)glucosamine. UDP-3-O-(3-hydroxytetradecanoyl)-D-glucosamine + (3R)-3-Hydroxytetradecanoyl-[acyl-carrier protein] <=> UDP-2,3-bis(3-hydroxytetradecanoyl)glucosamine + Acyl-carrier protein (R04550, EC 2.3.1.191). Catalysed by UDP-3-O-[3-hydroxymyristoyl] glucosamine N-acyltransferase: lpxD (VC76_06400).
4) UDP-2,3-bis(3-hydroxytetradecanoyl)glucosamine <=> Lipid X. UDP-2,3-bis(3-hydroxytetradecanoyl)glucosamine + H2O <=> UMP + Lipid X (R04549, EC 3.6.1.54). Catalysed by UDP-2,3-diacylglucosamine hydrolase: VC76_01485.
5) UDP-2,3-bis(3-hydroxytetradecanoyl)glucosamine + Lipid X <=> Lipid A disaccharide. UDP-2,3-bis(3-hydroxytetradecanoyl)glucosamine + Lipid X <=> UDP + Lipid A disaccharide (R04606, EC 2.4.1.182). Catalysed by lipid-A-disaccharide synthase: lpxB (VC76_01495).
6) Lipid A disaccharide <=> 2,3,2'3'-Tetrakis(3-hydroxytetradecanoyl)-D-glucosaminyl-1,6-beta-D-glucosamine 1,4'-bisphosphate. ATP + Lipid A disaccharide <=> ADP + 2,3,2'3'-Tetrakis(3-hydroxytetradecanoyl)-D-glucosaminyl-1,6-beta-D-glucosamine 1,4'-bisphosphate (R04657, EC 2.7.1.130). Catalysed by tetraacyldisaccharide 4'-kinase: lpxK (VC76_03940).
7) 2,3,2'3'-Tetrakis(3-hydroxytetradecanoyl)-D-glucosaminyl-1,6-beta-D-glucosamine 1,4'-bisphosphate <=> 3-Deoxy-D-manno-octulosonyl-lipid IV(A). 2,3,2'3'-Tetrakis(3-hydroxytetradecanoyl)-D-glucosaminyl-1,6-beta-D-glucosamine 1,4'-bisphosphate + CMP-3-deoxy-D-manno-octulosonate <=> 3-Deoxy-D-manno-octulosonyl-lipid IV(A) + CMP (R04658, EC 2.4.99.12). Catalysed by 3-deoxy-D-manno-octulosonic-acid transferase: waaA (VC76_03470).
8) 3-Deoxy-D-manno-octulosonyl-lipid IV(A) <=> KDO2-lipid IVA. 3-Deoxy-D-manno-octulosonyl-lipid IV(A) + CMP-3-deoxy-D-manno-octulosonate <=> KDO2-lipid IVA + CMP (R05074, EC 2.4.99.13). Catalysed by 3-deoxy-D-manno-octulosonic-acid transferase: waaA.
9) KDO2-lipid IVA <=> Lauroyl-KDO2-lipid IV(A). Dodecanoyl-[acyl-carrier protein] + KDO2-lipid IVA <=> Lauroyl-KDO2-lipid IV(A) + Acyl-carrier protein (R05146, EC 2.3.1.241). Catalysed by Kdo2-lipid IVA lauroyltransferase/acyltransferase: htrB (VC76_05565).
10) Lauroyl-KDO2-lipid IV(A) <=> KDO2-lipid A. Reaction R05075. No gene is listed for this step.

## Reaction sequence 44 (genes listed for only part of it)
1) GTP <=> 2,5-Diamino-6-(5-phospho-D-ribosylamino)pyrimidin-4(3H)-one. GTP + 4 H2O <=> Formate + 2,5-Diamino-6-(5-phospho-D-ribosylamino)pyrimidin-4(3H)-one + 2 Orthophosphate (R00425, EC 3.5.4.25). Catalysed by GTP cyclohydrolase II: ribA (VC76_04815); 3,4-dihydroxy 2-butanone 4-phosphate synthase / GTP cyclohydrolase II: ribBA (VC76_06420).
2) 2,5-Diamino-6-(5-phospho-D-ribosylamino)pyrimidin-4(3H)-one <=> 5-Amino-6-(5'-phosphoribosylamino)uracil. 2,5-Diamino-6-(5-phospho-D-ribosylamino)pyrimidin-4(3H)-one + H2O <=> 5-Amino-6-(5'-phosphoribosylamino)uracil + Ammonia (R03459, EC 3.5.4.26). Catalysed by diaminohydroxyphosphoribosylaminopyrimidine deaminase / 5-amino-6-(5-phosphoribosylamino)uracil reductase: ribD (VC76_00700).
3) 5-Amino-6-(5'-phosphoribosylamino)uracil <=> 5-Amino-6-(5'-phospho-D-ribitylamino)uracil. 5-Amino-6-(5'-phospho-D-ribitylamino)uracil + NADP+ <=> 5-Amino-6-(5'-phosphoribosylamino)uracil + NADPH + H+ (R03458, EC 1.1.1.193). Catalysed by diaminohydroxyphosphoribosylaminopyrimidine deaminase / 5-amino-6-(5-phosphoribosylamino)uracil reductase: ribD.
4) 5-Amino-6-(5'-phospho-D-ribitylamino)uracil <=> 5-Amino-6-(1-D-ribitylamino)uracil. Reaction R07280. No gene is listed for this step.
5) New starting compound: D-Ribulose 5-phosphate <=> L-3,4-Dihydroxybutan-2-one 4-phosphate. D-Ribulose 5-phosphate <=> L-3,4-Dihydroxybutan-2-one 4-phosphate + Formate (R07281, EC 4.1.99.12). Catalysed by 3,4-dihydroxy 2-butanone 4-phosphate synthase / GTP cyclohydrolase II: ribBA.
6) 5-Amino-6-(1-D-ribitylamino)uracil + L-3,4-Dihydroxybutan-2-one 4-phosphate <=> 6,7-Dimethyl-8-(D-ribityl)lumazine. 5-Amino-6-(1-D-ribitylamino)uracil + L-3,4-Dihydroxybutan-2-one 4-phosphate <=> 6,7-Dimethyl-8-(D-ribityl)lumazine + 2 H2O + Orthophosphate (R04457, EC 2.5.1.78). Catalysed by 6,7-dimethyl-8-ribityllumazine synthase: ribH (VC76_02010).
7) 6,7-Dimethyl-8-(D-ribityl)lumazine <=> Riboflavin. 2 6,7-Dimethyl-8-(D-ribityl)lumazine <=> Riboflavin + 5-Amino-6-(1-D-ribitylamino)uracil (R00066, EC 2.5.1.9). Catalysed by riboflavin synthase: ribE (VC76_06005).
8) Riboflavin <=> FMN. ATP + Riboflavin <=> ADP + FMN (R00549, EC 2.7.1.26). Catalysed by riboflavin kinase / FMN adenylyltransferase: ribF (VC76_06335).
9) FMN <=> FAD. ATP + FMN <=> Diphosphate + FAD (R00161, EC 2.7.7.2). Catalysed by riboflavin kinase / FMN adenylyltransferase: ribF.

## Reaction sequence 45 (genes listed for only part of it)
1) alpha-D-Glucose <=> alpha-D-Glucose 6-phosphate. Reaction R01786 or R02189 or R09085. No gene is listed for this step.
2) alpha-D-Glucose 6-phosphate <=> D-Fructose 6-phosphate (R13199, EC 5.3.1.9). Catalysed by glucose-6-phosphate isomerase: pgi (VC76_07575).
3) D-Fructose 6-phosphate <=> D-Fructose 1,6-bisphosphate. Reaction R00756 or R05805. No gene is listed for this step.
4) D-Fructose 1,6-bisphosphate <=> Glycerone phosphate + D-Glyceraldehyde 3-phosphate. Reaction R01068 (fba), as in step 7 of reaction sequence 8.
5) Glycerone phosphate <=> D-Glyceraldehyde 3-phosphate. Reaction R01015 (tpiA), as in step 6 of reaction sequence 8.
6) D-Glyceraldehyde 3-phosphate <=> 3-Phospho-D-glyceroyl phosphate. Reaction R01061 (gap), as in step 5 of reaction sequence 8.
7) 3-Phospho-D-glyceroyl phosphate <=> 3-Phospho-D-glycerate. Reaction R01512 (pgk), as in step 4 of reaction sequence 8.
8) 3-Phospho-D-glycerate <=> 2-Phospho-D-glycerate. Reaction R01518 (gpmI), as in step 3 of reaction sequence 8.
9) 2-Phospho-D-glycerate <=> Phosphoenolpyruvate. Reaction R00658 (eno), as in step 2 of reaction sequence 8.
10) Phosphoenolpyruvate <=> Pyruvate. ATP + Pyruvate <=> ADP + Phosphoenolpyruvate (R00200, EC 2.7.1.40). Catalysed by pyruvate kinase: pyk (VC76_02055).

## Reaction sequence 46 (genes listed for only part of it)
1) L-Aspartate <=> 4-Phospho-L-aspartate. Reaction R00480 (lysC), as in step 1 of reaction sequence 4.
2) 4-Phospho-L-aspartate <=> L-Aspartate 4-semialdehyde. Reaction R02291 (asd), as in step 2 of reaction sequence 4.
3) L-Aspartate 4-semialdehyde <=> L-Homoserine. Reaction R01773 (hom), as in step 3 of reaction sequence 14. Alternatively: Reaction R01775 (hom), as in step 3 of reaction sequence 14.
4) L-Homoserine <=> O-Succinyl-L-homoserine. Succinyl-CoA + L-Homoserine <=> CoA + O-Succinyl-L-homoserine (R01777, EC 2.3.1.46). Catalysed by homoserine O-succinyltransferase/O-acetyltransferase: metA (VC76_08590).
5) O-Succinyl-L-homoserine <=> L-Cystathionine. Reaction R03260. No gene is listed for this step.
6) From the product of step 3: L-Homoserine <=> O-Phospho-L-homoserine. Reaction R01771 (thrB), as in step 4 of reaction sequence 14.
7) O-Phospho-L-homoserine <=> L-Cystathionine. Reaction R13363. No gene is listed for this step.
8) L-Cystathionine <=> L-Homocysteine. L-Cystathionine + H2O <=> L-Homocysteine + Ammonia + Pyruvate (R01286, EC 4.4.1.13). Catalysed by cysteine-S-conjugate beta-lyase: metC (VC76_06975).
9) L-Homocysteine <=> L-Methionine. 5-Methyltetrahydropteroyltri-L-glutamate + L-Homocysteine <=> Tetrahydropteroyltri-L-glutamate + L-Methionine (R04405, EC 2.1.1.14). Catalysed by 5-methyltetrahydropteroyltriglutamate--homocysteine methyltransferase: metE (VC76_05905).

## Reaction sequence 47 (genes listed for only part of it)
1) D-Glyceraldehyde 3-phosphate + Pyruvate <=> 1-Deoxy-D-xylulose 5-phosphate. Pyruvate + D-Glyceraldehyde 3-phosphate <=> 1-Deoxy-D-xylulose 5-phosphate + CO2 (R05636, EC 2.2.1.7). Catalysed by 1-deoxy-D-xylulose-5-phosphate synthase: dxs (VC76_01695).
2) 1-Deoxy-D-xylulose 5-phosphate <=> 2-C-Methyl-D-erythritol 4-phosphate. 2-C-Methyl-D-erythritol 4-phosphate + NADP+ <=> 1-Deoxy-D-xylulose 5-phosphate + NADPH + H+ (R05688, EC 1.1.1.267). Catalysed by 1-deoxy-D-xylulose-5-phosphate reductoisomerase: dxr (VC76_06745).
3) 2-C-Methyl-D-erythritol 4-phosphate <=> 4-(Cytidine 5'-diphospho)-2-C-methyl-D-erythritol. 2-C-Methyl-D-erythritol 4-phosphate + CTP <=> 4-(Cytidine 5'-diphospho)-2-C-methyl-D-erythritol + Diphosphate (R05633, EC 2.7.7.60). Catalysed by 2-C-methyl-D-erythritol 4-phosphate cytidylyltransferase / 2-C-methyl-D-erythritol 2,4-cyclodiphosphate synthase: ispDF (VC76_00820).
4) 4-(Cytidine 5'-diphospho)-2-C-methyl-D-erythritol <=> 2-Phospho-4-(cytidine 5'-diphospho)-2-C-methyl-D-erythritol. 4-(Cytidine 5'-diphospho)-2-C-methyl-D-erythritol + ATP <=> 2-Phospho-4-(cytidine 5'-diphospho)-2-C-methyl-D-erythritol + ADP (R05634, EC 2.7.1.148). Catalysed by 4-diphosphocytidyl-2-C-methyl-D-erythritol kinase: ispE (VC76_05430).
5) 2-Phospho-4-(cytidine 5'-diphospho)-2-C-methyl-D-erythritol <=> 2-C-Methyl-D-erythritol 2,4-cyclodiphosphate. 2-Phospho-4-(cytidine 5'-diphospho)-2-C-methyl-D-erythritol <=> 2-C-Methyl-D-erythritol 2,4-cyclodiphosphate + CMP (R05637, EC 4.6.1.12). Catalysed by 2-C-methyl-D-erythritol 4-phosphate cytidylyltransferase / 2-C-methyl-D-erythritol 2,4-cyclodiphosphate synthase: ispDF.
6) 2-C-Methyl-D-erythritol 2,4-cyclodiphosphate <=> 1-Hydroxy-2-methyl-2-butenyl 4-diphosphate. 2-C-Methyl-D-erythritol 2,4-cyclodiphosphate + 2 Reduced ferredoxin <=> 1-Hydroxy-2-methyl-2-butenyl 4-diphosphate + H2O + 2 Oxidized ferredoxin (R08689, EC 1.17.7.1). Catalysed by (E)-4-hydroxy-3-methylbut-2-enyl-diphosphate synthase: ispG (VC76_03370). Alternatively: 1-Hydroxy-2-methyl-2-butenyl 4-diphosphate + H2O + Oxidized flavodoxin <=> 2-C-Methyl-D-erythritol 2,4-cyclodiphosphate + Reduced flavodoxin (R10859, EC 1.17.7.3). Catalysed by (E)-4-hydroxy-3-methylbut-2-enyl-diphosphate synthase: ispG.
7) 1-Hydroxy-2-methyl-2-butenyl 4-diphosphate <=> Isopentenyl diphosphate. 1-Hydroxy-2-methyl-2-butenyl 4-diphosphate + 2 Reduced ferredoxin + 2 H+ <=> Isopentenyl diphosphate + 2 Oxidized ferredoxin + H2O (R05884, EC 1.17.7.4). Catalysed by 4-hydroxy-3-methylbut-2-en-1-yl diphosphate reductase: ispH (VC76_04515).
8) Isopentenyl diphosphate <=> Dimethylallyl diphosphate. Reaction R01123. No gene is listed for this step.

## Reaction sequence 48 (genes listed for only part of it)
1) Oxaloacetate + Propanoyl-CoA <=> 2-Methylcitrate. 2-Methylcitrate + CoA <=> Propanoyl-CoA + Oxaloacetate + H2O (R00931, EC 2.3.3.5). Catalysed by 2-methylcitrate synthase: prpC.
2) 2-Methylcitrate <=> 2-Methyl-trans-aconitate. Reaction R11263. No gene is listed for this step.
3) 2-Methyl-trans-aconitate <=> (Z)-But-2-ene-1,2,3-tricarboxylate. Reaction R11264. No gene is listed for this step.
Alternative to steps 2-3: 2-Methylcitrate <=> (Z)-But-2-ene-1,2,3-tricarboxylate. 2-Methylcitrate <=> (Z)-But-2-ene-1,2,3-tricarboxylate + H2O (R04424, EC 4.2.1.79). Catalysed by 2-methylcitrate dehydratase: prpD (VC76_01430).
4) (Z)-But-2-ene-1,2,3-tricarboxylate <=> (2S,3R)-3-Hydroxybutane-1,2,3-tricarboxylate. (2S,3R)-3-Hydroxybutane-1,2,3-tricarboxylate <=> (Z)-But-2-ene-1,2,3-tricarboxylate + H2O (R04425, EC 4.2.1.99). Catalysed by aconitate hydratase 2 / 2-methylisocitrate dehydratase: acnB.
5) (2S,3R)-3-Hydroxybutane-1,2,3-tricarboxylate <=> Succinate. (2S,3R)-3-Hydroxybutane-1,2,3-tricarboxylate <=> Pyruvate + Succinate (R00409, EC 4.1.3.30). Catalysed by methylisocitrate lyase: prpB (VC76_01420).
6) Succinate <=> Fumarate. Reaction R02164 (frdA, frdB, frdC), as in step 8 of reaction sequence 39.
7) Fumarate <=> (S)-Malate. Reaction R01082 (fumC), as in step 9 of reaction sequence 39.
8) (S)-Malate <=> Oxaloacetate. Reaction R00342 (mdh), as in step 10 of reaction sequence 39. Alternatively: Reaction R00361 (mqo), as in step 10 of reaction sequence 39.

## Reaction sequence 49 (genes listed for only part of it)
1) Sulfur-carrier protein <=> Adenylyl-[sulfur-carrier protein]. Sulfur-carrier protein + ATP <=> Adenylyl-[sulfur-carrier protein] + Diphosphate (R07459, EC 2.7.7.73). Catalysed by sulfur carrier protein ThiS adenylyltransferase: moeZ (VC76_05090).
2) Adenylyl-[sulfur-carrier protein] <=> Thiocarboxy-[sulfur-carrier protein]. Reaction R07461. No gene is listed for this step.
3) New starting compound: L-Tyrosine <=> Iminoglycine. L-Tyrosine + S-Adenosyl-L-methionine + Reduced acceptor <=> Iminoglycine + 4-Cresol + 5'-Deoxyadenosine + L-Methionine + Acceptor (R10246, EC 4.1.99.19). Catalysed by 2-iminoacetate synthase: thiH (VC76_05080).
4) 1-Deoxy-D-xylulose 5-phosphate + Iminoglycine + Thiocarboxy-[sulfur-carrier protein] <=> 2-[(2R,5Z)-2-Carboxy-4-methylthiazol-5(2H)-ylidene]ethyl phosphate. 1-Deoxy-D-xylulose 5-phosphate + Iminoglycine + Thiocarboxy-[sulfur-carrier protein] <=> 2-[(2R,5Z)-2-Carboxy-4-methylthiazol-5(2H)-ylidene]ethyl phosphate + Sulfur-carrier protein + 2 H2O (R10247, EC 2.8.1.10). Catalysed by thiazole synthase: thiG (VC76_05085).
5) 2-[(2R,5Z)-2-Carboxy-4-methylthiazol-5(2H)-ylidene]ethyl phosphate <=> 2-(2-Carboxy-4-methylthiazol-5-yl)ethyl phosphate. Reaction R09977. No gene is listed for this step.
6) New starting compound: Aminoimidazole ribotide <=> 4-Amino-2-methyl-5-(phosphooxymethyl)pyrimidine. Aminoimidazole ribotide + S-Adenosyl-L-methionine <=> 4-Amino-2-methyl-5-(phosphooxymethyl)pyrimidine + 5'-Deoxyadenosine + L-Methionine + Formate + CO (R03472, EC 4.1.99.17). Catalysed by phosphomethylpyrimidine synthase: thiC (VC76_02370).
7) 4-Amino-2-methyl-5-(phosphooxymethyl)pyrimidine <=> 4-Amino-5-hydroxymethyl-2-methylpyrimidine diphosphate. ATP + 4-Amino-2-methyl-5-(phosphooxymethyl)pyrimidine <=> ADP + 4-Amino-5-hydroxymethyl-2-methylpyrimidine diphosphate (R04509, EC 2.7.4.7). Catalysed by hydroxymethylpyrimidine/phosphomethylpyrimidine kinase: thiD (VC76_05305).
8) 4-Amino-5-hydroxymethyl-2-methylpyrimidine diphosphate + 2-(2-Carboxy-4-methylthiazol-5-yl)ethyl phosphate <=> Thiamin monophosphate. 4-Amino-5-hydroxymethyl-2-methylpyrimidine diphosphate + 2-(2-Carboxy-4-methylthiazol-5-yl)ethyl phosphate <=> Thiamin monophosphate + Diphosphate + CO2 (R10712, EC 2.5.1.3). Catalysed by thiamine-phosphate pyrophosphorylase: tenI (VC76_05075), thiE (VC76_05300).
9) Thiamin monophosphate <=> Thiamin diphosphate. ATP + Thiamin monophosphate <=> ADP + Thiamin diphosphate (R00617, EC 2.7.4.16). Catalysed by thiamine-monophosphate kinase: thiL (VC76_07200).

## Reaction sequence 50
1) L-Glutamine <=> Carbamoyl phosphate. 2 ATP + L-Glutamine + HCO3- + H2O <=> 2 ADP + Orthophosphate + L-Glutamate + Carbamoyl phosphate (R00575, EC 6.3.5.5). Catalysed by carbamoyl-phosphate synthase large subunit: carB (VC76_01450); carbamoyl-phosphate synthase small subunit: carA (VC76_07385).
2) Carbamoyl phosphate <=> N-Carbamoyl-L-aspartate. Carbamoyl phosphate + L-Aspartate <=> Orthophosphate + N-Carbamoyl-L-aspartate (R01397, EC 2.1.3.2). Catalysed by aspartate carbamoyltransferase catalytic subunit: pyrB (VC76_05400).
3) N-Carbamoyl-L-aspartate <=> (S)-Dihydroorotate. (S)-Dihydroorotate + H2O <=> N-Carbamoyl-L-aspartate (R01993, EC 3.5.2.3). Catalysed by dihydroorotase: pyrC_1 (VC76_01330), pyrC_2 (VC76_05875).
4) (S)-Dihydroorotate <=> Orotate. (S)-Dihydroorotate + Quinone <=> Orotate + Hydroquinone (R01868, EC 1.3.5.2). Catalysed by dihydroorotate dehydrogenase: pyrD (VC76_03905).
5) Orotate + 5-Phospho-alpha-D-ribose 1-diphosphate <=> Orotidine 5'-phosphate. Orotidine 5'-phosphate + Diphosphate <=> Orotate + 5-Phospho-alpha-D-ribose 1-diphosphate (R01870, EC 2.4.2.10). Catalysed by orotate phosphoribosyltransferase: pyrE (VC76_01220).
6) Orotidine 5'-phosphate <=> UMP. Orotidine 5'-phosphate <=> UMP + CO2 (R00965, EC 4.1.1.23). Catalysed by orotidine-5'-phosphate decarboxylase: pyrF (VC76_02000).

## Reaction sequence 51 (genes listed for only part of it)
1) L-Glutamate <=> N-Acetyl-L-glutamate. Acetyl-CoA + L-Glutamate <=> CoA + N-Acetyl-L-glutamate (R00259, EC 2.3.1.1). Catalysed by N-acetylglutamate synthase: ypeA (VC76_01180).
2) N-Acetyl-L-glutamate <=> N-Acetyl-L-glutamate 5-phosphate. ATP + N-Acetyl-L-glutamate <=> ADP + N-Acetyl-L-glutamate 5-phosphate (R02649, EC 2.7.2.8). Catalysed by acetylglutamate kinase: argB (VC76_01185).
3) N-Acetyl-L-glutamate 5-phosphate <=> N-Acetyl-L-glutamate 5-semialdehyde. N-Acetyl-L-glutamate 5-semialdehyde + Orthophosphate + NADP+ <=> N-Acetyl-L-glutamate 5-phosphate + NADPH + H+ (R03443, EC 1.2.1.38). Catalysed by N-acetyl-gamma-glutamyl-phosphate reductase: argC (VC76_01175).
4) N-Acetyl-L-glutamate 5-semialdehyde <=> N-Acetylornithine. N-Acetylornithine + 2-Oxoglutarate <=> N-Acetyl-L-glutamate 5-semialdehyde + L-Glutamate (R02283, EC 2.6.1.11). Catalysed by acetylornithine/N-succinyldiaminopimelate aminotransferase: argD.
5) N-Acetylornithine + Carbamoyl phosphate <=> N-Acetyl-L-citrulline. Reaction R07245. No gene is listed for this step.
6) N-Acetyl-L-citrulline <=> L-Citrulline. Reaction R09107. No gene is listed for this step.
7) L-Citrulline + L-Aspartate <=> N-(L-Arginino)succinate. Reaction R01954 (argG), as in step 2 of reaction sequence 33.
8) N-(L-Arginino)succinate <=> L-Arginine + Fumarate. Reaction R01086 (argH1), as in step 3 of reaction sequence 33.

## Reaction sequence 52 (genes listed for only part of it)
1) UDP <=> dUDP. Reaction R02018 (nrdA, nrdB), as in step 7 of reaction sequence 7.
2) dUDP <=> dUTP. Reaction R02331 (ndk), as in step 8 of reaction sequence 7.
3) dUTP <=> dUMP. Reaction R02100. No gene is listed for this step.
4) dUMP <=> dTMP. 5,10-Methylenetetrahydrofolate + dUMP + NADPH + H+ <=> Tetrahydrofolate + dTMP + NADP+ (R06613, EC 2.1.1.148). Catalysed by thymidylate synthase (FAD): thyX (VC76_00130).
5) dTMP <=> dTDP. ATP + dTMP <=> ADP + dTDP (R02094, EC 2.7.4.9). Catalysed by dTMP kinase: tmk_2 (VC76_03705).
6) dTDP <=> dTTP. ATP + dTDP <=> ADP + dTTP (R02093, EC 2.7.4.6). Catalysed by nucleoside-diphosphate kinase: ndk.

## Reaction sequence 53 (genes listed for only part of it)
1) L-Valine <=> 3-Methyl-2-oxobutanoic acid. Reaction R01214 (ilvE), as in step 5 of reaction sequence 2.
2) 3-Methyl-2-oxobutanoic acid <=> 2-Dehydropantoate. 5,10-Methylenetetrahydrofolate + 3-Methyl-2-oxobutanoic acid + H2O <=> Tetrahydrofolate + 2-Dehydropantoate (R01226, EC 2.1.2.11). Catalysed by 3-methyl-2-oxobutanoate hydroxymethyltransferase: panB (VC76_01565).
3) 2-Dehydropantoate <=> (R)-Pantoate. Reaction R02472. No gene is listed for this step.
4) New starting compound: L-Aspartate <=> beta-Alanine. L-Aspartate <=> beta-Alanine + CO2 (R00489, EC 4.1.1.11). Catalysed by aspartate 1-decarboxylase: panD (VC76_01555).
5) (R)-Pantoate + beta-Alanine <=> Pantothenate. ATP + (R)-Pantoate + beta-Alanine <=> AMP + Diphosphate + Pantothenate (R02473, EC 6.3.2.1). Catalysed by pantoate--beta-alanine ligase: panC (VC76_01560).

## Reaction sequence 54 (genes listed for only part of it)
1) D-Erythrose 4-phosphate <=> 4-Phospho-D-erythronate. Reaction R01825. No gene is listed for this step.
2) 4-Phospho-D-erythronate <=> 2-Oxo-3-hydroxy-4-phosphobutanoate. Reaction R04210. No gene is listed for this step.
3) 2-Oxo-3-hydroxy-4-phosphobutanoate <=> O-Phospho-4-hydroxy-L-threonine. O-Phospho-4-hydroxy-L-threonine + 2-Oxoglutarate <=> 2-Oxo-3-hydroxy-4-phosphobutanoate + L-Glutamate (R05085, EC 2.6.1.52). Catalysed by phosphoserine aminotransferase: serC.
4) O-Phospho-4-hydroxy-L-threonine <=> 2-Amino-3-oxo-4-phosphonooxybutyrate. O-Phospho-4-hydroxy-L-threonine + NAD+ <=> 2-Amino-3-oxo-4-phosphonooxybutyrate + NADH + H+ (R05681, EC 1.1.1.262). Catalysed by 4-hydroxythreonine-4-phosphate dehydrogenase: pdxA (VC76_06170).
5) 2-Amino-3-oxo-4-phosphonooxybutyrate <=> 3-Amino-2-oxopropyl phosphate. 2-Amino-3-oxo-4-phosphonooxybutyrate <=> 3-Amino-2-oxopropyl phosphate + CO2 (R07406, EC 1.1.1.262). Catalysed by 4-hydroxythreonine-4-phosphate dehydrogenase: pdxA.
6) 3-Amino-2-oxopropyl phosphate <=> Pyridoxine phosphate. 3-Amino-2-oxopropyl phosphate + 1-Deoxy-D-xylulose 5-phosphate <=> Pyridoxine phosphate + Orthophosphate + 2 H2O (R05838, EC 2.6.99.2). Catalysed by pyridoxine 5-phosphate synthase: pdxJ (VC76_06165).
7) Pyridoxine phosphate <=> Pyridoxal phosphate. Reaction R00278. No gene is listed for this step.

## Reaction sequence 55 (genes listed for only part of it)
1) AMP <=> IMP. Reaction R00181. No gene is listed for this step.
2) IMP <=> Inosine. IMP + H2O <=> Inosine + Orthophosphate (R01126, EC 3.1.3.5). Catalysed by 5'/3'-nucleotidase: surE (VC76_01540).
3) From the substrate of step 1: AMP <=> Adenosine. AMP + H2O <=> Adenosine + Orthophosphate (R00183, EC 3.1.3.5). Catalysed by 5'/3'-nucleotidase: surE.
4) Adenosine <=> Inosine. Adenosine + H2O <=> Inosine + Ammonia (R01560, EC 3.5.4.4). Catalysed by purine-nucleoside/S-methyl-5'-thioadenosine phosphorylase / adenosine deaminase: yfiH (VC76_06000).
5) Inosine <=> Hypoxanthine. Inosine + Orthophosphate <=> Hypoxanthine + alpha-D-Ribose 1-phosphate (R01863, EC 2.4.2.1). Catalysed by purine-nucleoside/S-methyl-5'-thioadenosine phosphorylase / adenosine deaminase: yfiH.
6) Hypoxanthine <=> Xanthine. Reaction R01768 or R01769. No gene is listed for this step.
7) Xanthine <=> Urate. Reaction R02103 or R02107. No gene is listed for this step.

## Reaction sequence 56 (genes listed for only part of it)
1) D-Glucose 1-phosphate <=> CDP-glucose. CTP + D-Glucose 1-phosphate <=> Diphosphate + CDP-glucose (R00956, EC 2.7.7.33). Catalysed by glucose-1-phosphate cytidylyltransferase: rfbF (VC76_05610).
2) CDP-glucose <=> CDP-4-dehydro-6-deoxy-D-glucose. CDP-glucose <=> CDP-4-dehydro-6-deoxy-D-glucose + H2O (R02426, EC 4.2.1.45). Catalysed by CDP-glucose 4,6-dehydratase: rfbG (VC76_05605).
3) CDP-4-dehydro-6-deoxy-D-glucose <=> CDP-4-dehydro-3,6-dideoxy-D-glucose. CDP-4-dehydro-3,6-dideoxy-D-glucose + NAD+ + H2O <=> CDP-4-dehydro-6-deoxy-D-glucose + NADH + H+ (R03391, EC 1.17.1.1). Catalysed by CDP-4-dehydro-6-deoxyglucose reductase, E1: vioA (VC76_05590). Alternatively: CDP-4-dehydro-3,6-dideoxy-D-glucose + NADP+ + H2O <=> CDP-4-dehydro-6-deoxy-D-glucose + NADPH + H+ (R03392, EC 1.17.1.1). Catalysed by CDP-4-dehydro-6-deoxyglucose reductase, E1: vioA.
4) CDP-4-dehydro-3,6-dideoxy-D-glucose <=> CDP-abequose. Reaction R08711. No gene is listed for this step.

## Reaction sequence 57
1) Chorismate <=> Prephenate (R01715, EC 5.4.99.5). Catalysed by chorismate mutase / prephenate dehydratase: pheA (VC76_01670).
2) Prephenate <=> 3-(4-Hydroxyphenyl)pyruvate. Prephenate + NAD+ <=> 3-(4-Hydroxyphenyl)pyruvate + CO2 + NADH + H+ (R01728, EC 1.3.1.12). Catalysed by prephenate dehydrogenase: tyrA (VC76_08085).
3) 3-(4-Hydroxyphenyl)pyruvate <=> L-Tyrosine. L-Tyrosine + 2-Oxoglutarate <=> 3-(4-Hydroxyphenyl)pyruvate + L-Glutamate (R00734, EC 2.6.1.1, 2.6.1.9). Catalysed by aspartate aminotransferase: VC76_03685; histidinol-phosphate aminotransferase: hisC.

## Reaction sequence 58
1) Dimethylallyl diphosphate + Isopentenyl diphosphate <=> Geranyl diphosphate. Dimethylallyl diphosphate + Isopentenyl diphosphate <=> Diphosphate + Geranyl diphosphate (R01658, EC 2.5.1.1). Catalysed by geranylgeranyl diphosphate synthase, type II: VC76_00560.
2) Geranyl diphosphate + Isopentenyl diphosphate <=> trans,trans-Farnesyl diphosphate. Geranyl diphosphate + Isopentenyl diphosphate <=> Diphosphate + trans,trans-Farnesyl diphosphate (R02003, EC 2.5.1.10). Catalysed by geranylgeranyl diphosphate synthase, type II: VC76_00560.

The pathway described above: Metabolic pathways - Campylobacter coli FB1
KEGG pathway ccof01100
